Lactobacillus rhamnosus strain 979_LRHA (Tjmoutinho/Lactobacillus): Reactions with no subsystem (part 2 of 3)
Organism: Lacticaseibacillus rhamnosus
301 reactions and 225 genes.

99. 11-methyl-dodecanoyl-ACP:malonyl-[acyl-carrier-protein] C-acyltransferase (decarboxylating) (rxn05400_c), EC 2.3.1.0
   Malonyl-acyl-carrierprotein- + 11-methyl-dodecanoyl-ACP => CO2 + ACP + 13-methyl-3-oxo-tetra-decanoyl-ACP  (cytosol)
   Genes: 47715__SBML_DOTsSBML_DOT__peg_._2081 and 47715__SBML_DOTsSBML_DOT__peg_._2086

100. 13-methyl-3-oxo-tetra-decanoyl-ACP:NADP+ oxidoreductase (rxn05401_c), EC 1.1.1.0
   NADPH + H+ + 13-methyl-3-oxo-tetra-decanoyl-ACP => NADP + 13-methyl-3-hydroxy-tetra-decanoyl-ACP  (cytosol)

101. 13-methyl-3-hydroxy-tetra-decanoyl-ACP hydro-lyase (rxn05402_c), EC 4.2.1.0
   13-methyl-3-hydroxy-tetra-decanoyl-ACP => H2O + 13-methyl-trans-tetra-dec-2-enoyl-ACP  (cytosol)

102. 13-methyl-trans-tetra-dec-2-enoyl-ACP:NADP+ oxidoreductase (A-specific) (rxn05403_c), EC 1.3.1.0
   NADPH + H+ + 13-methyl-trans-tetra-dec-2-enoyl-ACP => NADP + 13-methyl-tetra-decanoyl-ACP  (cytosol)

103. 13-methyl-tetra-decanoyl-ACP:malonyl-[acyl-carrier-protein] C-acyltransferase (decarboxylating) (rxn05404_c), EC 2.3.1.0
   Malonyl-acyl-carrierprotein- + 13-methyl-tetra-decanoyl-ACP => CO2 + ACP + 15-methyl-3-oxo-hexa-decanoyl-ACP  (cytosol)
   Genes: 47715__SBML_DOTsSBML_DOT__peg_._2081 and 47715__SBML_DOTsSBML_DOT__peg_._2086

104. 15-methyl-3-oxo-hexa-decanoyl-ACP:NADP+ oxidoreductase (rxn05405_c), EC 1.1.1.0
   NADPH + H+ + 15-methyl-3-oxo-hexa-decanoyl-ACP => NADP + 15-methyl-3-hydroxy-hexa-decanoyl-ACP  (cytosol)

105. 15-methyl-3-hydroxy-hexa-decanoyl-ACP hydro-lyase (rxn05406_c), EC 4.2.1.0
   15-methyl-3-hydroxy-hexa-decanoyl-ACP => H2O + 15-methyl-trans-hexa-dec-2-enoyl-ACP  (cytosol)

106. 15-methyl-trans-hexa-dec-2-enoyl-ACP:NADP+ oxidoreductase (A-specific) (rxn05407_c), EC 1.3.1.0
   NADPH + H+ + 15-methyl-trans-hexa-dec-2-enoyl-ACP => NADP + 15-methyl-hexa-decanoyl-ACP  (cytosol)

107. 4-methyl-3-oxo-hexanoyl-ACP:NADP+ oxidoreductase (rxn05360_c), EC 1.1.1.0
   NADPH + H+ + 4-methyl-3-oxo-hexanoyl-ACP => NADP + 4-methyl-3-hydroxy-hexanoyl-ACP  (cytosol)

108. 4-methyl-3-hydroxy-hexanoyl-ACP hydro-lyase (rxn05361_c), EC 4.2.1.0
   4-methyl-3-hydroxy-hexanoyl-ACP => H2O + 4-methyl-trans-hex-2-enoyl-ACP  (cytosol)

109. 4-methyl-trans-hex-2-enoyl-ACP:NADP+ oxidoreductase (A-specific) (rxn05362_c), EC 1.3.1.0
   NADPH + H+ + 4-methyl-trans-hex-2-enoyl-ACP => NADP + 4-methyl-hexanoyl-ACP  (cytosol)

110. 4-methyl-hexanoyl-ACP:malonyl-[acyl-carrier-protein] C-acyltransferase (decarboxylating) (rxn05363_c), EC 2.3.1.0
   Malonyl-acyl-carrierprotein- + 4-methyl-hexanoyl-ACP => CO2 + ACP + 6-methyl-3-oxo-octanoyl-ACP  (cytosol)
   Genes: 47715__SBML_DOTsSBML_DOT__peg_._2081 and 47715__SBML_DOTsSBML_DOT__peg_._2086

111. 6-methyl-3-oxo-octanoyl-ACP:NADP+ oxidoreductase (rxn05364_c), EC 1.1.1.0
   NADPH + H+ + 6-methyl-3-oxo-octanoyl-ACP => NADP + 6-methyl-3-hydroxy-octanoyl-ACP  (cytosol)

112. 6-methyl-3-hydroxy-octanoyl-ACP hydro-lyase (rxn05365_c), EC 4.2.1.0
   6-methyl-3-hydroxy-octanoyl-ACP => H2O + 6-methyl-trans-oct-2-enoyl-ACP  (cytosol)

113. 6-methyl-trans-oct-2-enoyl-ACP:NADP+ oxidoreductase (A-specific) (rxn05366_c), EC 1.3.1.0
   NADPH + H+ + 6-methyl-trans-oct-2-enoyl-ACP => NADP + 6-methyl-octanoyl-ACP  (cytosol)

114. 6-methyl-octanoyl-ACP:malonyl-[acyl-carrier-protein] C-acyltransferase (decarboxylating) (rxn05367_c), EC 2.3.1.0
   Malonyl-acyl-carrierprotein- + 6-methyl-octanoyl-ACP => CO2 + ACP + 8-methyl-3-oxo-decanoyl-ACP  (cytosol)
   Genes: 47715__SBML_DOTsSBML_DOT__peg_._2081 and 47715__SBML_DOTsSBML_DOT__peg_._2086

115. 8-methyl-3-oxo-decanoyl-ACP:NADP+ oxidoreductase (rxn05368_c), EC 1.1.1.0
   NADPH + H+ + 8-methyl-3-oxo-decanoyl-ACP => NADP + 8-methyl-3-hydroxy-decanoyl-ACP  (cytosol)

116. 8-methyl-3-hydroxy-decanoyl-ACP hydro-lyase (rxn05369_c), EC 4.2.1.0
   8-methyl-3-hydroxy-decanoyl-ACP => H2O + 8-methyl-trans-dec-2-enoyl-ACP  (cytosol)

117. 8-methyl-trans-dec-2-enoyl-ACP:NADP+ oxidoreductase (A-specific) (rxn05370_c), EC 1.3.1.0
   NADPH + H+ + 8-methyl-trans-dec-2-enoyl-ACP => NADP + 8-methyl-decanoyl-ACP  (cytosol)

118. 8-methyl-decanoyl-ACP:malonyl-[acyl-carrier-protein] C-acyltransferase (decarboxylating) (rxn05371_c), EC 2.3.1.0
   Malonyl-acyl-carrierprotein- + 8-methyl-decanoyl-ACP => CO2 + ACP + 10-methyl-3-oxo-dodecanoyl-ACP  (cytosol)
   Genes: 47715__SBML_DOTsSBML_DOT__peg_._2081 and 47715__SBML_DOTsSBML_DOT__peg_._2086

119. 10-methyl-3-oxo-dodecanoyl-ACP:NADP+ oxidoreductase (rxn05372_c), EC 1.1.1.0
   NADPH + H+ + 10-methyl-3-oxo-dodecanoyl-ACP => NADP + 10-methyl-3-hydroxy-dodecanoyl-ACP  (cytosol)

120. 10-methyl-3-hydroxy-dodecanoyl-ACP hydro-lyase (rxn05373_c), EC 4.2.1.0
   10-methyl-3-hydroxy-dodecanoyl-ACP => H2O + 10-methyl-trans-dodec-2-enoyl-ACP  (cytosol)

121. 10-methyl-trans-dodec-2-enoyl-ACP:NADP+ oxidoreductase (A-specific) (rxn05374_c), EC 1.3.1.0
   NADPH + H+ + 10-methyl-trans-dodec-2-enoyl-ACP => NADP + 10-methyl-dodecanoyl-ACP  (cytosol)

122. 10-methyl-dodecanoyl-ACP:malonyl-[acyl-carrier-protein] C-acyltransferase (decarboxylating) (rxn05375_c), EC 2.3.1.0
   Malonyl-acyl-carrierprotein- + 10-methyl-dodecanoyl-ACP => CO2 + ACP + 12-methyl-3-oxo-tetra-decanoyl-ACP  (cytosol)
   Genes: 47715__SBML_DOTsSBML_DOT__peg_._2081 and 47715__SBML_DOTsSBML_DOT__peg_._2086

123. 12-methyl-3-oxo-tetra-decanoyl-ACP:NADP+ oxidoreductase (rxn05376_c), EC 1.1.1.0
   NADPH + H+ + 12-methyl-3-oxo-tetra-decanoyl-ACP => NADP + 12-methyl-3-hydroxy-tetra-decanoyl-ACP  (cytosol)

124. 12-methyl-3-hydroxy-tetra-decanoyl-ACP hydro-lyase (rxn05377_c), EC 4.2.1.0
   12-methyl-3-hydroxy-tetra-decanoyl-ACP => H2O + 12-methyl-trans-tetra-dec-2-enoyl-ACP  (cytosol)

125. 12-methyl-trans-tetra-dec-2-enoyl-ACP:NADP+ oxidoreductase (A-specific) (rxn05378_c), EC 1.3.1.0
   NADPH + H+ + 12-methyl-trans-tetra-dec-2-enoyl-ACP => NADP + 12-methyl-tetra-decanoyl-ACP  (cytosol)

126. 12-methyl-tetra-decanoyl-ACP:malonyl-[acyl-carrier-protein] C-acyltransferase (decarboxylating) (rxn05379_c), EC 2.3.1.0
   Malonyl-acyl-carrierprotein- + 12-methyl-tetra-decanoyl-ACP => CO2 + ACP + 14-methyl-3-oxo-hexa-decanoyl-ACP  (cytosol)
   Genes: 47715__SBML_DOTsSBML_DOT__peg_._2081 and 47715__SBML_DOTsSBML_DOT__peg_._2086

127. 14-methyl-3-oxo-hexa-decanoyl-ACP:NADP+ oxidoreductase (rxn05380_c), EC 1.1.1.0
   NADPH + H+ + 14-methyl-3-oxo-hexa-decanoyl-ACP => NADP + 14-methyl-3-hydroxy-hexa-decanoyl-ACP  (cytosol)

128. 14-methyl-3-hydroxy-hexa-decanoyl-ACP hydro-lyase (rxn05381_c), EC 4.2.1.0
   14-methyl-3-hydroxy-hexa-decanoyl-ACP => H2O + 14-methyl-trans-hexa-dec-2-enoyl-ACP  (cytosol)

129. 14-methyl-trans-hexa-dec-2-enoyl-ACP:NADP+ oxidoreductase (A-specific) (rxn05382_c), EC 1.3.1.0
   NADPH + H+ + 14-methyl-trans-hexa-dec-2-enoyl-ACP => NADP + 14-methyl-hexa-decanoyl-ACP  (cytosol)

130. DNA replication (rxn13783_c)
   => DNA replication  (cytosol)
   Genes: (47715__SBML_DOTsSBML_DOT__peg_._140 or 47715__SBML_DOTsSBML_DOT__peg_._1865 or 47715__SBML_DOTsSBML_DOT__peg_._1867 or 47715__SBML_DOTsSBML_DOT__peg_._2673) and 47715__SBML_DOTsSBML_DOT__peg_._133 and 47715__SBML_DOTsSBML_DOT__peg_._134 and 47715__SBML_DOTsSBML_DOT__peg_._138 and 47715__SBML_DOTsSBML_DOT__peg_._139 and 47715__SBML_DOTsSBML_DOT__peg_._159 and 47715__SBML_DOTsSBML_DOT__peg_._1779 and 47715__SBML_DOTsSBML_DOT__peg_._1799 and 47715__SBML_DOTsSBML_DOT__peg_._2380 and 47715__SBML_DOTsSBML_DOT__peg_._2602 and 47715__SBML_DOTsSBML_DOT__peg_._2609 and 47715__SBML_DOTsSBML_DOT__peg_._2610 and 47715__SBML_DOTsSBML_DOT__peg_._2871 and 47715__SBML_DOTsSBML_DOT__peg_._2877 and 47715__SBML_DOTsSBML_DOT__peg_._2971 and 47715__SBML_DOTsSBML_DOT__peg_._2972 and 47715__SBML_DOTsSBML_DOT__peg_._2979 and 47715__SBML_DOTsSBML_DOT__peg_._42 and 47715__SBML_DOTsSBML_DOT__peg_._892

131. ATP:guanidinoethyyl-methyl-phosphate phosphotransferase (rxn03046_c), EC 2.7.3.7
   ATP + Guanidinoethyl methyl phosphate <=> ADP + H+ + N'-Phosphoguanidinoethyl methyl phosphate  (cytosol)
   Genes: 47715__SBML_DOTsSBML_DOT__peg_._1220

132. ATP:D-ribose-5-phosphate 1-phosphotransferase (rxn00771_c), EC 2.7.1.18
   ATP + H+ + ribose-5-phosphate <=> ADP + Ribose 1,5-bisphosphate  (cytosol)
   Genes: 47715__SBML_DOTsSBML_DOT__peg_._1598

133. isopentadecanoyl-lipoteichoic acid synthesis (n=24), linked, glucose substituted (rxn10304_c), EC 2.4.1.52
   24 UDP-glucose + Isopentadecanoyllipoteichoic acid (n=24), linked, unsubstituted <=> 24 UDP + Isopentadecanoyllipoteichoic acid (n=24), linked, glucose substituted  (cytosol)
   Genes: 47715__SBML_DOTsSBML_DOT__peg_._1165 or 47715__SBML_DOTsSBML_DOT__peg_._1166 or 47715__SBML_DOTsSBML_DOT__peg_._1818 or 47715__SBML_DOTsSBML_DOT__peg_._1819

134. rxn03463 (rxn03463_c), EC 2.4.99.8
   CMP-N-acetylneuraminate + GT1a <=> CMP + H+ + GQ1  (cytosol)
   Genes: 47715__SBML_DOTsSBML_DOT__peg_._1770

135. Acylneuraminyl hydrolase (rxn03465_c), EC 3.2.1.18
   Neu5Ac + GT1b <=> H2O + GQ1  (cytosol)
   Genes: 47715__SBML_DOTsSBML_DOT__peg_._340

136. Lactose galactohydrolase (rxn00816_c), EC 3.2.1.108, 3.2.1.23
   H2O + LACT <=> D-Glucose + Galactose  (cytosol)
   Genes: 47715__SBML_DOTsSBML_DOT__peg_._1176 or 47715__SBML_DOTsSBML_DOT__peg_._1832 or 47715__SBML_DOTsSBML_DOT__peg_._1175 or 47715__SBML_DOTsSBML_DOT__peg_._1832

137. Maltodextrin glucosidase (maltopentaose) (rxn08934_c)
   H2O + Maltopentaose <=> D-Glucose + Maltotetraose  (cytosol)
   Genes: 47715__SBML_DOTsSBML_DOT__peg_._2

138. D-Glucose-1-phosphate:D-glucose-1-phosphate 6-phosphotransferase (rxn00013_c), EC 2.7.1.41
   2 H+ + 2 Glucose-1-phosphate <=> D-Glucose + D-glucose-1,6-biphosphate  (cytosol)
   Genes: 47715__SBML_DOTsSBML_DOT__peg_._564 or 47715__SBML_DOTsSBML_DOT__peg_._571

139. Maltodextrin glucosidase (maltohexaose) (rxn08935_c)
   H2O + Maltohexaose <=> D-Glucose + Maltopentaose  (cytosol)
   Genes: 47715__SBML_DOTsSBML_DOT__peg_._2

140. Maltodextrin glucosidase (maltotetraose) (rxn08933_c)
   H2O + Maltotetraose <=> D-Glucose + Amylotriose  (cytosol)
   Genes: 47715__SBML_DOTsSBML_DOT__peg_._2

141. D-glucose aldose-ketose-isomerase (rxn00223_c), EC 5.3.1.5
   D-Glucose <=> D-Fructose  (cytosol)
   Genes: 47715__SBML_DOTsSBML_DOT__peg_._2744

142. Maltodextrin glucosidase (maltoheptaose) (rxn08936_c)
   H2O + Maltoheptaose <=> D-Glucose + Maltohexaose  (cytosol)
   Genes: 47715__SBML_DOTsSBML_DOT__peg_._2

143. beta-glucosidase (methyl-alpha-D-glucoside) (rxn09978_c), EC 3.2.1.21
   H2O + alpha-Methyl-D-glucoside <=> D-Glucose + Methanol  (cytosol)
   Genes: 47715__SBML_DOTsSBML_DOT__peg_._340

144. beta-glucosidase (rxn09979_c), EC 3.2.1.21
   H2O + beta-Methylglucoside <=> D-Glucose + Methanol  (cytosol)
   Genes: 47715__SBML_DOTsSBML_DOT__peg_._340

145. Gal-beta1->3GalNAc-beta1->4Gal-beta1->4Glc-beta1->1'Cer galactohydrolase (rxn03462_c), EC 3.2.1.23
   H2O + GA1 <=> Galactose + GA2  (cytosol)
   Genes: 47715__SBML_DOTsSBML_DOT__peg_._1832

146. rxn06752 (rxn06752_c), EC 3.2.1.18
   H2O + GM2 <=> Neu5Ac + GA2  (cytosol)
   Genes: 47715__SBML_DOTsSBML_DOT__peg_._340

147. rxn06394 (rxn06394_c), EC 3.2.1.18
   Neu5Ac + LacCer <=> H2O + GM3  (cytosol)
   Genes: 47715__SBML_DOTsSBML_DOT__peg_._340

148. rxn03467 (rxn03467_c), EC 3.2.1.18
   H2O + GT1b <=> Neu5Ac + GD1b  (cytosol)
   Genes: 47715__SBML_DOTsSBML_DOT__peg_._340

149. rxn06760 (rxn06760_c), EC 3.2.1.18
   Neu5Ac + GM1 <=> H2O + GD1a  (cytosol)
   Genes: 47715__SBML_DOTsSBML_DOT__peg_._340

150. rxn03185 (rxn03185_c), EC 2.4.99.8
   CMP-N-acetylneuraminate + GD1a <=> CMP + H+ + GT1b  (cytosol)
   Genes: 47715__SBML_DOTsSBML_DOT__peg_._1770

151. rxn06759 (rxn06759_c), EC 2.4.99.8
   CMP-N-acetylneuraminate + GM1 <=> CMP + H+ + GD1b  (cytosol)
   Genes: 47715__SBML_DOTsSBML_DOT__peg_._1770

152. ATP:nucleoside-phosphate phosphotransferase (rxn05814_c), EC 2.7.4.4
   ATP + Nucleoside phosphate <=> ADP + NDP  (cytosol)
   Genes: 47715__SBML_DOTsSBML_DOT__peg_._1776

153. myristoyl-lipoteichoic acid synthesis (n=24), unlinked, D-alanine substituted (rxn10317_c)
   24 ATP + 24 D-Alanine + Myristoyllipoteichoic acid (n=24), linked, unsubstituted => 24 PPi + 24 AMP + 50 H+ + Myristoyllipoteichoic acid (n=24), linked, D-alanine substituted  (cytosol)
   Genes: 47715__SBML_DOTsSBML_DOT__peg_._2424

154. diacylglycerol kinase (n-C14:1) (rxn08296_c), EC 2.7.1.107
   ATP + 1,2-Diacyl-sn-glycerol ditetradec-7-enoyl <=> ADP + 1,2-ditetradec-7-enoyl-sn-glycerol 3-phosphate  (cytosol)
   Genes: 47715__SBML_DOTsSBML_DOT__peg_._1988

155. CDP-diacylglycerol synthetase (n-C14:1) (rxn08308_c), EC 2.7.7.41
   CTP + 1,2-ditetradec-7-enoyl-sn-glycerol 3-phosphate <=> PPi + H+ + CDP-1,2-ditetradec-7-enoylglycerol  (cytosol)
   Genes: 47715__SBML_DOTsSBML_DOT__peg_._2284

156. O3-acetyl-L-serine:thiosulfate 2-amino-2-carboxyethyltransferase (reducing, L-cysteine-forming) (rxn05733_c), EC 2.5.1.47, 2.5.1.49
   H2S2O3 + O-Acetyl-L-serine + trdrd => Acetate + H+ + Sulfite + L-Cysteine + trdox  (cytosol)
   Genes: 47715__SBML_DOTsSBML_DOT__peg_._1115

157. citrate oxaloacetate-lyase (forming acetate from the pro-S carboxymethyl group of citrate) (rxn00265_c), EC 4.1.3.6
   Citrate <=> Acetate + Oxaloacetate  (cytosol)
   Genes: 47715__SBML_DOTsSBML_DOT__peg_._1936 or 47715__SBML_DOTsSBML_DOT__peg_._1937 or 47715__SBML_DOTsSBML_DOT__peg_._1935

158. NADH dehydrogenase (menaquinone-8 & 0 protons) (rxn08971_c), EC 1.6.5.3
   NADH + H+ + Menaquinone 8 => NAD + Menaquinol 8  (cytosol)
   Genes: 47715__SBML_DOTsSBML_DOT__peg_._980

159. quinone reductase (rxn08976_c), EC 1.6.5.2, 1.6.5.3
   NADH + H+ + 2-Demethylmenaquinone 8 => NAD + 2-Demethylmenaquinol 8  (cytosol)
   Genes: 47715__SBML_DOTsSBML_DOT__peg_._980

160. rxn02687 (rxn02687_c), EC 1.1.1.379, 1.2.1.-
   NAD + (R)-Mandelate <=> NADH + H+ + Benzoylformate  (cytosol)
   Genes: 47715__SBML_DOTsSBML_DOT__peg_._1910

161. 4-methyl-pentanoyl-ACP:malonyl-[acyl-carrier-protein] C-acyltransferase (decarboxylating) (rxn05413_c), EC 2.3.1.0
   Malonyl-acyl-carrierprotein- + 4-methyl-pentanoyl-ACP => CO2 + ACP + 6-methyl-3-oxo-heptanoyl-ACP  (cytosol)
   Genes: 47715__SBML_DOTsSBML_DOT__peg_._2081 and 47715__SBML_DOTsSBML_DOT__peg_._2086

162. ATP:sedoheptulose 1-phosphotransferase (rxn02703_c), EC 2.7.1.3
   ATP + Volemulose <=> ADP + Sedoheptulose 1-phosphate  (cytosol)
   Genes: 47715__SBML_DOTsSBML_DOT__peg_._2141

163. reduced-riboflavin:NAD+ oxidoreductase (rxn08521_c), EC 1.5.1.30, 1.5.1.41
   NADH + 2 H+ + Riboflavin <=> NAD + Reduced riboflavin  (cytosol)
   Genes: 47715__SBML_DOTsSBML_DOT__peg_._1767

164. 2-Acetolactate carboxy-lyase (rxn02113_c), EC 4.1.1.5
   H+ + ALCTT => CO2 + ACTN  (cytosol)
   Genes: 47715__SBML_DOTsSBML_DOT__peg_._1544

165. NAD kinase (dTTP) (rxn10060_c), EC 2.7.1.23
   NAD + TTP <=> NADP + H+ + dTDP  (cytosol)
   Genes: 47715__SBML_DOTsSBML_DOT__peg_._593

166. methionyl aminopeptidase (rxn12638_c)
   H2O + gly-pro-L => Glycine + L-Proline  (cytosol)
   Genes: 47715__SBML_DOTsSBML_DOT__peg_._1955 or (47715__SBML_DOTsSBML_DOT__peg_._1762 or 47715__SBML_DOTsSBML_DOT__peg_._1815)

167. FACOAL150(anteiso) (rxn05248_c), EC 6.2.1.3
   ATP + CoA + fa4 => PPi + AMP + fa4coa  (cytosol)
   Genes: 47715__SBML_DOTsSBML_DOT__peg_._2199

168. lactate oxidation (rxn08792_c), EC 1.1.2.3
   L-Lactate + Ubiquinone-8 => Pyruvate + Ubiquinol-8  (cytosol)
   Genes: 47715__SBML_DOTsSBML_DOT__peg_._1211 or 47715__SBML_DOTsSBML_DOT__peg_._382 or 47715__SBML_DOTsSBML_DOT__peg_._682 or 47715__SBML_DOTsSBML_DOT__peg_._879

169. 2-Acetolactate pyruvate-lyase (carboxylating) (rxn02185_c), EC 2.2.1.6
   TPP + ALCTT <=> Pyruvate + 2-Hydroxyethyl-ThPP  (cytosol)
   Genes: 47715__SBML_DOTsSBML_DOT__peg_._1705

170. 6-methyl-heptanoyl-ACP:malonyl-[acyl-carrier-protein] C-acyltransferase (decarboxylating) (rxn05417_c), EC 2.3.1.0
   Malonyl-acyl-carrierprotein- + 6-methyl-heptanoyl-ACP => CO2 + ACP + 8-methyl-3-oxo-nonanoyl-ACP  (cytosol)
   Genes: 47715__SBML_DOTsSBML_DOT__peg_._2081 and 47715__SBML_DOTsSBML_DOT__peg_._2086

171. Citramalyl-CoA hydro-lyase (rxn01804_c), EC 4.2.1.56
   Citramalyl-CoA <=> H2O + Itaconyl-CoA  (cytosol)
   Genes: 47715__SBML_DOTsSBML_DOT__peg_._1973

172. isopentadecanoyl-Diacylglycerol kinase (rxn10256_c), EC 2.7.1.107
   ATP + 1,2-Diisopentadecanoyl-sn-glycerol <=> ADP + 1,2-diisopentadecanoyl-sn-glycerol 3-phosphate  (cytosol)
   Genes: 47715__SBML_DOTsSBML_DOT__peg_._1988

173. isopentadecanoyl-phosphatidate cytidylyltransferase (rxn10223_c), EC 2.7.7.41
   CTP + 1,2-diisopentadecanoyl-sn-glycerol 3-phosphate <=> PPi + H+ + CDP-1,2-diisopentadecanoylglycerol  (cytosol)
   Genes: 47715__SBML_DOTsSBML_DOT__peg_._2284

174. Biuret amidohydrolase (rxn03848_c), EC 3.5.1.84
   H2O + H+ + Biuret <=> CO2 + NH3 + Urea  (cytosol)
   Genes: 47715__SBML_DOTsSBML_DOT__peg_._872

175. D-ribose aldose-ketose-isomerase (rxn00798_c), EC 5.3.1.20
   D-Ribose <=> D-Ribulose  (cytosol)
   Genes: 47715__SBML_DOTsSBML_DOT__peg_._535

176. diacylglycerol kinase (n-C18:1) (rxn08300_c), EC 2.7.1.107
   ATP + 1,2-Diacyl-sn-glycerol dioctadec-11-enoyl <=> ADP + 1,2-dioctadec-11-enoyl-sn-glycerol 3-phosphate  (cytosol)
   Genes: 47715__SBML_DOTsSBML_DOT__peg_._1988

177. CDP-diacylglycerol synthetase (n-C18:1) (rxn08312_c), EC 2.7.7.41
   CTP + 1,2-dioctadec-11-enoyl-sn-glycerol 3-phosphate <=> PPi + H+ + CDP-1,2-dioctadec-11-enoylglycerol  (cytosol)
   Genes: 47715__SBML_DOTsSBML_DOT__peg_._2284

178. diacylglycerol kinase (n-C16:0) (rxn08297_c), EC 2.7.1.107
   ATP + 1,2-Diacyl-sn-glycerol dihexadecanoyl <=> ADP + 1,2-dihexadecanoyl-sn-glycerol 3-phosphate  (cytosol)
   Genes: 47715__SBML_DOTsSBML_DOT__peg_._1988

179. CDP-diacylglycerol synthetase (n-C16:0) (rxn08309_c), EC 2.7.7.41
   CTP + 1,2-dihexadecanoyl-sn-glycerol 3-phosphate <=> PPi + H+ + CDP-1,2-dihexadecanoylglycerol  (cytosol)
   Genes: 47715__SBML_DOTsSBML_DOT__peg_._2284

180. isopentadecanoyl-lipoteichoic acid synthesis (n=24), unlinked, D-alanine substituted (rxn10322_c)
   24 ATP + 24 D-Alanine + Isopentadecanoyllipoteichoic acid (n=24), linked, unsubstituted => 24 PPi + 24 AMP + 48 H+ + Isopentadecanoyllipoteichoic acid (n=24), linked, D-alanine substituted  (cytosol)
   Genes: 47715__SBML_DOTsSBML_DOT__peg_._2424

181. Undecaprenyl-diphospho-N-acetylmuramoyl-(N-acetylglucosamine)- (rxn03406_c), EC 6.3.1.2
   ATP + NH3 + Undecaprenyl-diphospho-N-acetylmuramoyl-(N-acetylglucosamine)-L-alanyl-D-glutamyl-L-lysyl-D-alanyl-D-alanine => ADP + Phosphate + H+ + Undecaprenyl-diphospho-N-acetylmuramoyl-(N-acetylglucosamine)-L-alanyl-D-glutaminyl-L-lysyl-D-alanyl-D-alanine  (cytosol)
   Genes: 47715__SBML_DOTsSBML_DOT__peg_._2534

182. guanylate kinase (GMP:dATP) (rxn09562_c)
   H+ + dATP + GMP <=> GDP + dADP  (cytosol)
   Genes: 47715__SBML_DOTsSBML_DOT__peg_._1776

183. rxn03282 (rxn03282_c), EC 1.1.1.1
   NAD + 5beta-Cholestane-3alpha,7alpha,26-triol <=> NADH + H+ + 3alpha,7alpha-Dihydroxy-5beta-cholestan-26-al  (cytosol)
   Genes: 47715__SBML_DOTsSBML_DOT__peg_._106 or 47715__SBML_DOTsSBML_DOT__peg_._1141 or 47715__SBML_DOTsSBML_DOT__peg_._2984 or 47715__SBML_DOTsSBML_DOT__peg_._5

184. Isomaltose 6-alpha-D-glucanohydrolase (rxn01259_c), EC 3.2.1.10
   H2O + Brachiose => 2 D-Glucose  (cytosol)
   Genes: 47715__SBML_DOTsSBML_DOT__peg_._2

185. RNA transcription (rxn13784_c)
   => RNA transcription  (cytosol)
   Genes: 47715__SBML_DOTsSBML_DOT__peg_._1041 and 47715__SBML_DOTsSBML_DOT__peg_._1589 and 47715__SBML_DOTsSBML_DOT__peg_._1638 and 47715__SBML_DOTsSBML_DOT__peg_._1639 and 47715__SBML_DOTsSBML_DOT__peg_._1798 and 47715__SBML_DOTsSBML_DOT__peg_._2289 and 47715__SBML_DOTsSBML_DOT__peg_._2640 and 47715__SBML_DOTsSBML_DOT__peg_._959 and 47715__SBML_DOTsSBML_DOT__peg_._960

186. N-Methylhexanamide amidohydrolase (rxn02584_c), EC 3.5.1.39
   H2O + N-Methylhexanamide <=> Methanamine + Hexanoate  (cytosol)
   Genes: 47715__SBML_DOTsSBML_DOT__peg_._2730

187. ATP:[protein]-L-tyrosine O-phosphotransferase (receptor-type) (rxn06181_c), EC 2.7.10.1, 2.7.10.2, 2.7.12.1
   ATP + Protein tyrosine <=> ADP + Protein tyrosine phosphate  (cytosol)
   Genes: 47715__SBML_DOTsSBML_DOT__peg_._2963

188. alpha-D-Hexose 1-phosphate 1,6-phosphomutase (rxn02379_c), EC 5.4.2.2
   alpha-D-Hexose 1-phosphate <=> alpha-D-Hexose 6-phosphate  (cytosol)
   Genes: 47715__SBML_DOTsSBML_DOT__peg_._424

189. isotetradecanoyl-lipoteichoic acid synthesis (n=24), unlinked, D-alanine substituted (rxn10321_c)
   24 ATP + 24 D-Alanine + Isotetradecanoyllipoteichoic acid (n=24), linked, unsubstituted => 24 PPi + 24 AMP + 48 H+ + Isotetradecanoyllipoteichoic acid (n=24), linked, D-alanine substituted  (cytosol)
   Genes: 47715__SBML_DOTsSBML_DOT__peg_._2424

190. aminopeptidase (rxn12643_c), EC 3.4.13.18
   H2O + Ala-Leu => L-Alanine + L-Leucine  (cytosol)
   Genes: 47715__SBML_DOTsSBML_DOT__peg_._1955 or (47715__SBML_DOTsSBML_DOT__peg_._1762 or 47715__SBML_DOTsSBML_DOT__peg_._1815)

191. Secondary_alcohol:NAD+ oxidoreductase (rxn05872_c), EC 1.1.1.1
   NAD + Secondary alcohol <=> NADH + H+ + Ketone  (cytosol)
   Genes: 47715__SBML_DOTsSBML_DOT__peg_._106 or 47715__SBML_DOTsSBML_DOT__peg_._1141 or 47715__SBML_DOTsSBML_DOT__peg_._2984 or 47715__SBML_DOTsSBML_DOT__peg_._5

192. myristoyl-lipoteichoic acid synthesis (n=24), linked, glucose substituted (rxn10299_c), EC 2.4.1.52
   24 UDP-glucose + Myristoyllipoteichoic acid (n=24), linked, unsubstituted <=> 24 UDP + Myristoyllipoteichoic acid (n=24), linked, glucose substituted  (cytosol)
   Genes: 47715__SBML_DOTsSBML_DOT__peg_._1165 or 47715__SBML_DOTsSBML_DOT__peg_._1166 or 47715__SBML_DOTsSBML_DOT__peg_._1818 or 47715__SBML_DOTsSBML_DOT__peg_._1819

193. FACOAL170(anteiso) (rxn05251_c), EC 6.2.1.3
   ATP + CoA + fa12 => PPi + AMP + fa12coa  (cytosol)
   Genes: 47715__SBML_DOTsSBML_DOT__peg_._2199

194. Protein biosynthesis (rxn13782_c)
   => Protein biosynthesis  (cytosol)
   Genes: (47715__SBML_DOTsSBML_DOT__peg_._1378 or 47715__SBML_DOTsSBML_DOT__peg_._601) and (47715__SBML_DOTsSBML_DOT__peg_._1946 or 47715__SBML_DOTsSBML_DOT__peg_._3059) and 47715__SBML_DOTsSBML_DOT__peg_._1129 and 47715__SBML_DOTsSBML_DOT__peg_._1130 and 47715__SBML_DOTsSBML_DOT__peg_._1162 and 47715__SBML_DOTsSBML_DOT__peg_._1229 and 47715__SBML_DOTsSBML_DOT__peg_._132 and 47715__SBML_DOTsSBML_DOT__peg_._1414 and 47715__SBML_DOTsSBML_DOT__peg_._1489 and 47715__SBML_DOTsSBML_DOT__peg_._1493 and 47715__SBML_DOTsSBML_DOT__peg_._1498 and 47715__SBML_DOTsSBML_DOT__peg_._154 and 47715__SBML_DOTsSBML_DOT__peg_._155 and 47715__SBML_DOTsSBML_DOT__peg_._156 and 47715__SBML_DOTsSBML_DOT__peg_._1591 and 47715__SBML_DOTsSBML_DOT__peg_._1592 and 47715__SBML_DOTsSBML_DOT__peg_._1685 and 47715__SBML_DOTsSBML_DOT__peg_._1686 and 47715__SBML_DOTsSBML_DOT__peg_._1759 and 47715__SBML_DOTsSBML_DOT__peg_._1761 and 47715__SBML_DOTsSBML_DOT__peg_._1780 and 47715__SBML_DOTsSBML_DOT__peg_._1787 and 47715__SBML_DOTsSBML_DOT__peg_._1866 and 47715__SBML_DOTsSBML_DOT__peg_._1868 and 47715__SBML_DOTsSBML_DOT__peg_._1872 and 47715__SBML_DOTsSBML_DOT__peg_._1873 and 47715__SBML_DOTsSBML_DOT__peg_._1903 and 47715__SBML_DOTsSBML_DOT__peg_._2005 and 47715__SBML_DOTsSBML_DOT__peg_._215 and 47715__SBML_DOTsSBML_DOT__peg_._2150 and 47715__SBML_DOTsSBML_DOT__peg_._2161 and 47715__SBML_DOTsSBML_DOT__peg_._2165 and 47715__SBML_DOTsSBML_DOT__peg_._2176 and 47715__SBML_DOTsSBML_DOT__peg_._2239 and 47715__SBML_DOTsSBML_DOT__peg_._2411 and 47715__SBML_DOTsSBML_DOT__peg_._2513 and 47715__SBML_DOTsSBML_DOT__peg_._2553 and 47715__SBML_DOTsSBML_DOT__peg_._2554 and 47715__SBML_DOTsSBML_DOT__peg_._259 and 47715__SBML_DOTsSBML_DOT__peg_._2597 and 47715__SBML_DOTsSBML_DOT__peg_._2614 and 47715__SBML_DOTsSBML_DOT__peg_._2615 and 47715__SBML_DOTsSBML_DOT__peg_._2616 and 47715__SBML_DOTsSBML_DOT__peg_._2617 and 47715__SBML_DOTsSBML_DOT__peg_._2618 and 47715__SBML_DOTsSBML_DOT__peg_._2619 and 47715__SBML_DOTsSBML_DOT__peg_._2620 and 47715__SBML_DOTsSBML_DOT__peg_._2621 and 47715__SBML_DOTsSBML_DOT__peg_._2622 and 47715__SBML_DOTsSBML_DOT__peg_._2623 and 47715__SBML_DOTsSBML_DOT__peg_._2624 and 47715__SBML_DOTsSBML_DOT__peg_._2625 and 47715__SBML_DOTsSBML_DOT__peg_._2626 and 47715__SBML_DOTsSBML_DOT__peg_._2627 and 47715__SBML_DOTsSBML_DOT__peg_._2628 and 47715__SBML_DOTsSBML_DOT__peg_._2629 and 47715__SBML_DOTsSBML_DOT__peg_._2630 and 47715__SBML_DOTsSBML_DOT__peg_._2631 and 47715__SBML_DOTsSBML_DOT__peg_._2632 and 47715__SBML_DOTsSBML_DOT__peg_._2633 and 47715__SBML_DOTsSBML_DOT__peg_._2637 and 47715__SBML_DOTsSBML_DOT__peg_._2638 and 47715__SBML_DOTsSBML_DOT__peg_._2639 and 47715__SBML_DOTsSBML_DOT__peg_._2641 and 47715__SBML_DOTsSBML_DOT__peg_._2849 and 47715__SBML_DOTsSBML_DOT__peg_._2887 and 47715__SBML_DOTsSBML_DOT__peg_._3107 and 47715__SBML_DOTsSBML_DOT__peg_._3108 and 47715__SBML_DOTsSBML_DOT__peg_._3113 and 47715__SBML_DOTsSBML_DOT__peg_._368 and 47715__SBML_DOTsSBML_DOT__peg_._374 and 47715__SBML_DOTsSBML_DOT__peg_._43 and 47715__SBML_DOTsSBML_DOT__peg_._44 and 47715__SBML_DOTsSBML_DOT__peg_._846 and 47715__SBML_DOTsSBML_DOT__peg_._928

195. D-Mannitol-1-phosphate:NAD+ 5-oxidoreductase (rxn00546_c), EC 1.1.1.17
   NAD + D-mannitol-1-phosphate <=> NADH + H+ + D-fructose-6-phosphate  (cytosol)
   Genes: 47715__SBML_DOTsSBML_DOT__peg_._1266 or 47715__SBML_DOTsSBML_DOT__peg_._1266

196. ITP:D-fructose-6-phosphate 1-phosphotransferase (rxn00557_c), EC 2.7.1.11
   ITP + D-fructose-6-phosphate <=> H+ + IDP + D-fructose-1,6-bisphosphate  (cytosol)
   Genes: 47715__SBML_DOTsSBML_DOT__peg_._485

197. UTP:D-fructose-6-phosphate 1-phosphotransferase (rxn00556_c), EC 2.7.1.11
   UTP + D-fructose-6-phosphate <=> UDP + H+ + D-fructose-1,6-bisphosphate  (cytosol)
   Genes: 47715__SBML_DOTsSBML_DOT__peg_._485

198. ADP:D-fructose-6-phosphate 1-phosphotransferase (rxn04043_c), EC 2.7.1.146
   ADP + D-fructose-6-phosphate <=> AMP + 2 H+ + D-fructose-1,6-bisphosphate  (cytosol)
   Genes: 47715__SBML_DOTsSBML_DOT__peg_._1347